NT5038 (franciscozorrilla/melanie_screen_GEMs): Exchange and demand reactions
Organism: an organism or community that the file does not name
150 reactions.

Boundary reactions, extracellular space, both ways: D-Glucose; H2O; 1,4-alpha-D-glucan; Meso-2,6-Diaminoheptanedioate; H+; 2 Hydroxymethyl phenol; 2-Phosphoglycolate; L-Leucine; 3'-AMP; 3'-cmp; 3'-GMP; 3-Hydroxypropanoate; 3'-UMP; 4-Hydroxybenzaldehyde; L-Alanine; Chloride; Dextrin; L Arabinitol; Acetaldehyde; N-Acetyl-D-glucosamine; Choline; N-Acetyl-D-mannosamine; Phosphate; Riboflavin; R Acetoin; Ammonium; Adenine; D-Alanyl-D-alanine; D-Alanine; L-Glutamine; Glycine; L-Serine; L-Threonine; L-Arginine; Cys-Gly; Maltose; Maltotriose; Starch n=1200 repeat units (300 repeat units amylose, 900 repeat units amylopectin, corresponds to potatoe starch); N-Acetyl-D-glucosamine(anhydrous)N-Acetylmuramic acid; D Arabinose; Fe3+; Arbutin; L-Lysine; Ornithine; L-Aspartate; Potassium; L-Proline; Cellobiose; Methanol; Alpha Methyl D glucoside; Beta Methylglucoside; Butanesulfonate; Benzaldehyde; Benzoate; Calcium; Citrate; Magnesium; Mn2+; Co2+; Zinc; Succinate; Formate; CO2; Coenzyme A; L-Carnitine; Cytosine; Cu2+; O2; L-Glutamate; Diacetyl; Deoxyribose; D-Serine; Fe2+; D-Fructose; D-Galactose; Beta D-Galactose; D-Glucosamine; Reduced glutathione; Glycerol 3-phosphate; Glycine betaine; Glycolate; Glycerol; Oxidized glutathione; Hydrogen peroxide; Guanine; Hydrogen sulfide; Protoheme; L-Histidine; 4-Hydroxyphenylacetate; Hydroquinone; Hypoxanthine; L-Isoleucine; Myo-Inositol; Lactose; Maltohexaose; Maltopentaose; Maltotetraose; D-Mannose; Two linked disacharide pentapeptide murein units (uncrosslinked, middle of chain); Two disacharide linked murein units, pentapeptide crosslinked tetrapeptide (A2pm->D-ala) (middle of chain); Two disacharide linked murein units, pentapeptide corsslinked tripeptide (A2pm->A2pm) (middle of chain); Three linked disacharide pentapeptide murein units (uncrosslinked, middle of chain); Three disacharide linked murein units (pentapeptide crosslinked tetrapeptide (A2pm->D-ala) tetrapeptide corsslinked tetrapeptide (A2pm->D-ala)) (middle of chain); Two disacharide linked murein units, tetrapeptide corsslinked tetrapeptide (A2pm->D-ala) (middle of chain); Three disacharide linked murein units (tetrapeptide crosslinked tetrapeptide (A2pm->D-ala) & tetrapeptide corsslinked tetrapeptide (A2pm->D-ala)) (middle of chain); Two linked disacharide pentapeptide and tetrapeptide murein units (uncrosslinked, middle of chain); Two linked disacharide tetrapeptide murein units (uncrosslinked, middle of chain); Two linked disacharide tetrapeptide and tripeptide murein units (uncrosslinked, middle of chain); Two linked disacharide pentapeptide and tripeptide murein units (uncrosslinked, middle of chain); Melibiose; L-Methionine; L methionine R oxide; S-Methyl-L-methionine; D-Mannitol; Molybdate; Undecaprenyl-diphospho-N-acetylmuramoyl-(N-acetylglucosamine)-L-ala-D-glu-meso-2,6-diaminopimeloyl-D-ala-D-ala; Undecaprenyl diphosphate; NMN; Nitrite; Nitrate; Undecaprenyl diphosphate galactose-rhamnose-mannose-abequose-acetyl; Phenylacetic acid; (R)-Pantothenate; Putrescine; Pullulan (n=1200 repeat units, alpha-1,4 and alph-1,6 bounds); Sulfate; Urate; L-Valine; Raffinose; Ribitol; Spermidine; Urea; D-Ribose; Salicin; Sulfite; Sulfur; Sucrose; L-tartrate; Tetrathionate; Thiamin; Trehalose; Thiosulfate; Undecaprenyl phosphate; Uracil; Xanthine.

Boundary reactions, cytosol, leaves the system: 4-Hydroxy-benzyl alcohol; 5'-deoxyribose; 4-hydroxy-5-methyl-3(2H)-furanone; Lipoate (protein bound); Molybdate.